Pathway: Aminoacyl-tRNA biosynthesis - Bifidobacterium longum subsp. infantis ATCC 15697 (JGI)
KEGG pathway bln00970
Organism: Bifidobacterium longum subsp. infantis ATCC 15697 (JGI) (Prokaryotes > Bacteria > Actinomycetota > Bifidobacterium)
The steps and any description are KEGG's general ones. This genome's genes are matched to them by orthology.
Class: Genetic Information Processing > Translation

Reactions
L-Asparaginyl-tRNA(Asn) => L-Aspartyl-tRNA(Asn). L-Asparaginyl-tRNA(Asn) + L-Glutamate + Orthophosphate + ADP <=> L-Aspartyl-tRNA(Asn) + L-Glutamine + ATP + H2O (R04212, EC 6.3.5.6). Catalysed by aspartyl-tRNA(Asn)/glutamyl-tRNA(Gln) amidotransferase subunit A: Blon_0259; aspartyl-tRNA(Asn)/glutamyl-tRNA(Gln) amidotransferase subunit B: Blon_0260; aspartyl-tRNA(Asn)/glutamyl-tRNA(Gln) amidotransferase subunit C: Blon_0258.
Glutaminyl-tRNA => L-Glutamyl-tRNA(Gln). Glutaminyl-tRNA + L-Glutamate + Orthophosphate + ADP <=> L-Glutamyl-tRNA(Gln) + L-Glutamine + ATP + H2O (R03905, EC 6.3.5.7). Catalysed by aspartyl-tRNA(Asn)/glutamyl-tRNA(Gln) amidotransferase subunit A: Blon_0259; aspartyl-tRNA(Asn)/glutamyl-tRNA(Gln) amidotransferase subunit B: Blon_0260; aspartyl-tRNA(Asn)/glutamyl-tRNA(Gln) amidotransferase subunit C: Blon_0258.
L-Glutamate => L-Glutamyl-tRNA(Glu). tRNA(Glu) + L-Glutamate + ATP <=> L-Glutamyl-tRNA(Glu) + Diphosphate + AMP (R05578, EC 6.1.1.17). Catalysed by glutamyl-tRNA synthetase: Blon_0191.

Other genes on the map
Blon_R0001: tRNA-Ala [K14218]
Blon_R0045: tRNA-Ala [K14218]
Blon_R0067: tRNA-Ala [K14218]
Blon_R0068: tRNA-Ala [K14218]
Blon_R0087: tRNA-Ala [K14218]
Blon_R0012: tRNA-Arg [K14219]
Blon_R0024: tRNA-Arg [K14219]
Blon_R0044: tRNA-Arg [K14219]
Blon_R0049: tRNA-Arg [K14219]
Blon_R0052: tRNA-Arg [K14219]
Blon_R0055: tRNA-Arg [K14219]
Blon_R0056: tRNA-Arg [K14219]
Blon_R0064: tRNA-Arg [K14219]
Blon_R0065: tRNA-Arg [K14219]
Blon_R0074: tRNA-Arg [K14219]
Blon_R0031: pseudogene [K14220]
Blon_R0032: tRNA-Asn [K14220]
Blon_R0033: tRNA-Asn [K14220]
Blon_R0034: tRNA-Asn [K14220]
Blon_R0020: tRNA-Asp [K14221]
Blon_R0022: tRNA-Asp [K14221]
Blon_R0036: tRNA-Cys [K14222]
Blon_R0007: tRNA-Gln [K14223]
Blon_R0054: tRNA-Gln [K14223]
Blon_R0066: tRNA-Gln [K14223]
Blon_R0006: tRNA-Glu [K14224]
Blon_R0019: tRNA-Glu [K14224]
Blon_R0004: tRNA-Gly [K14225]
Blon_R0013: tRNA-Gly [K14225]
Blon_R0035: tRNA-Gly [K14225]
Blon_R0039: tRNA-Gly [K14225]
Blon_R0046: tRNA-Gly [K14225]
Blon_R0057: tRNA-Gly [K14225]
Blon_R0082: tRNA-Gly [K14225]
Blon_R0073: tRNA-His [K14226]
Blon_R0002: tRNA-Ile [K14227]
Blon_R0003: tRNA-Leu [K14228]
Blon_R0017: tRNA-Leu [K14228]
Blon_R0051: tRNA-Leu [K14228]
Blon_R0058: tRNA-Leu [K14228]
Blon_R0063: tRNA-Leu [K14228]
Blon_R0070: tRNA-Leu [K14228]
Blon_R0072: tRNA-Leu [K14228]
Blon_R0009: tRNA-Lys [K14229]
Blon_R0010: tRNA-Lys [K14229]
Blon_R0047: tRNA-Lys [K14229]
Blon_R0011: tRNA-Met [K14230]
Blon_R0023: tRNA-Met [K14230]
Blon_R0079: tRNA-Met [K14230]
Blon_R0021: tRNA-Phe [K14231]
Blon_R0048: tRNA-Phe [K14231]
Blon_R0040: tRNA-Pro [K14232]
Blon_R0069: tRNA-Pro [K14232]
Blon_R0075: tRNA-Pro [K14232]
Blon_R0008: tRNA-Ser [K14233]
Blon_R0053: tRNA-Ser [K14233]
Blon_R0060: tRNA-Ser [K14233]
Blon_R0076: tRNA-Ser [K14233]
Blon_R0077: tRNA-Ser [K14233]
Blon_R0078: tRNA-Ser [K14233]
Blon_R0016: tRNA-Thr [K14234]
Blon_R0018: tRNA-Thr [K14234]
Blon_R0043: tRNA-Thr [K14234]
Blon_R0062: tRNA-Thr [K14234]
Blon_R0080: tRNA-Thr [K14234]
Blon_R0094: tRNA-Thr [K14234]
Blon_R0042: tRNA-Trp [K14235]
Blon_R0050: tRNA-Trp [K14235]
Blon_R0061: tRNA-Trp [K14235]
Blon_R0071: tRNA-Trp [K14235]
Blon_R0086: tRNA-Trp [K14235]
Blon_R0041: tRNA-Tyr [K14236]
Blon_R0081: tRNA-Tyr [K14236]
Blon_R0014: tRNA-Val [K14237]
Blon_R0015: tRNA-Val [K14237]
Blon_R0025: tRNA-Val [K14237]
Blon_R0037: tRNA-Val [K14237]
Blon_R0038: tRNA-Val [K14237]
